One subsystem of tmpcompute (MatheusAmorim7/archivesforfastcore), a genome-scale metabolic model of an organism or community that the file does not name: 7 reactions.
The model file names no subsystems; reactions are grouped by the subsystem or pathway that their identifiers have in BiGG, VMH, KEGG or MetaCyc, so a group may be only a fragment of its pathway.

1. UDP-N-acetyl-D-glucosamine 2-epimerase Aminosugars metabolism EC:5.1.3.14, EC 3.2.1.183, 5.1.3.7
   UDP-N-acetylglucosamine(r) + H2O(r) → N-Acetyl-D-mannosamine(r) + UDP(r)  (golErMi)

2. Glycolysis / Glyconeogenesis EC:2.7.1.1
   Glucosamine(c) + ITP(c) → Glucosamine-6P(c) + IDP(c)  (cyto)

3. Glycolysis / Glyconeogenesis EC:2.7.1.1
   Glucosamine(c) + dATP(c) → Glucosamine-6P(c) + dADP(c)  (cyto)

4. GDP-L-fucose:NADP+ 4-oxidoreductase (3,5-epimerizing) Fructose and mannose metabolism EC:1.1.1.271
   GDP-L-fucose(c) + NAD+(c) ⇌ GDP-4-dehydro-6-deoxy-D-mannose(c) + NADH(c)  (cyto)

5. EC:3.2.1.14
   2 Chitin-component(s) + H2O(s) → Chitobiose(s)  (ext)

6. Transport reaction
   Chitobiose(s) [ext] → Chitobiose(l) [lyso]

7. Beta-N-acetylhexosaminidase Aminosugars metabolism EC:3.2.1.52
   Chitobiose(l) + H2O(l) → 2 N-Acetylglucosamine(l)  (lyso)

Subsystem: Aminosugar metabolism